AGORA 1.03 Bacteroides ovatus SD CMC 3f: Vitamin B2 metabolism
Organism: Bacteroides ovatus SD CMC 3f
13 reactions and 13 genes.

- D-ribulose 5-phosphate(2-) → 3,4-dihydroxy-2-butanone 4-phosphate + Formate + H+ in the cytosol. 3,4-Dihydroxy-2-butanone-4-phosphate synthase (EC 4.1.99.12), encoded by 702443.3.peg.1472.
- 4-(1-D-Ribitylamino)-5-aminouracil + 3,4-dihydroxy-2-butanone 4-phosphate → 6,7-Dimethyl-8-(1-D-ribityl)lumazine + 2 H2O + phosphate in the cytosol. riboflavin synthase (EC 2.5.1.78, 2.5.1.9), encoded by 702443.3.peg.905.
- 2 6,7-Dimethyl-8-(1-D-ribityl)lumazine → 4-(1-D-Ribitylamino)-5-aminouracil + Riboflavin in the cytosol. riboflavin synthase (EC 2.5.1.9), encoded by 702443.3.peg.2821.
- ATP + Riboflavin → ADP + FMN + H+ in the cytosol. Riboflavin Kinase (EC 2.7.1.26), encoded by 702443.3.peg.4819.
- ATP + FMN + H+ → FAD + Diphosphate in the cytosol. FMN Adenylyltransferase (EC 2.7.7.2), encoded by 702443.3.peg.4819.
- FMN + H+ + NADPH → Reduced FMN + NADP+ in the cytosol. FMN reductase (EC 1.5.1.-, 1.5.1.38, 1.5.1.39), encoded by 702443.3.peg.2207 or 702443.3.peg.342.
- 4 Fe2+ + 4 H+ + O2 → 4 Fe3+ + 2 H2O in the cytosol. Ferroxidase (EC 1.16.3.1), encoded by 702443.3.peg.2549.
- GTP + 3 H2O → 2,5-Diamino-6-hydroxy-4-(5-phosphoribosylamino)-pyrimidine + Formate + 2 H+ + Diphosphate in the cytosol. GTP cyclohydrolase II, encoded by 702443.3.peg.1472.
- 2,5-Diamino-6-hydroxy-4-(5-phosphoribosylamino)-pyrimidine + H2O + H+ → 5-Amino-6-(5-phosphoribosylamino)uracil + Ammonium in the cytosol. diaminohydroxyphosphoribosylaminopyrimidine deaminase, encoded by 702443.3.peg.3089.
- 5-Amino-6-(5-phosphoribosylamino)uracil + H+ + NADPH → 5-Amino-6-(5-phosphoribitylamino)uracil + NADP+ in the cytosol. 5-amino-6-(5-phosphoribosylamino)uracil reductase (EC 1.1.1.193), encoded by 702443.3.peg.3089.
- 5-Amino-6-(5-phosphoribitylamino)uracil + H2O → 4-(1-D-Ribitylamino)-5-aminouracil + phosphate in the cytosol. pyrimidine phosphatase (EC 3.1.3.-, 3.1.3.104), no gene assigned.
- ATP + GTP → AMP + Guanosine 3-diphosphate 5-triphosphate + H+ in the cytosol. GTP diphosphokinase (EC 2.7.6.5), encoded by 702443.3.peg.1182 or 702443.3.peg.3638.
- H2O + NMN → phosphate + N-Ribosylnicotinamide in the cytosol. 5-Nucleotidase (dTMP) (EC 3.1.3.35, 3.1.3.5, 3.1.3.89), encoded by (702443.3.peg.4856 and 702443.3.peg.4857) or 702443.3.peg.961.

Genes: 702443.3.peg.3089, 702443.3.peg.1472, 702443.3.peg.2549, 702443.3.peg.4819, 702443.3.peg.2207, 702443.3.peg.342, 702443.3.peg.1182, 702443.3.peg.3638, 702443.3.peg.4856, 702443.3.peg.4857, 702443.3.peg.961, 702443.3.peg.905, 702443.3.peg.2821